Bacillus anthracis str. 'Ames Ancestor' (ModelSEED/ProjectNotebooks): Peptidoglycan biosynthesis
Organism: Bacillus anthracis str. 'Ames Ancestor'
6 reactions and 7 genes.
The model file names no subsystems; reactions are grouped by the subsystem or pathway that their identifiers have in BiGG, VMH, KEGG or MetaCyc, so a group may be only a fragment of its pathway.

reaction | equation | compartment | EC | gene rule | PMID
rxn03901: Undecaprenyl-diphosphate phosphohydrolase | H2O + Bactoprenyl diphosphate → Phosphate + H+ + Undecaprenylphosphate | cytosol | 3.6.1.27 | peg_1595 or peg_569 or peg_946 | -
rxn03904: UDPMurAc(oyl-L-Ala-D-gamma-Glu-L-Lys-D-Ala-D-Ala):undecaprenyl- | UDP-N-acetylmuramoyl-L-alanyl-D-glutamyl-6-carboxy-L-lysyl-D-alanyl- D-alanine + Undecaprenylphosphate ⇌ Undecaprenyl-diphospho-N-acetylmuramoyl-L-alanyl-D-glutamyl-meso-2-6-diaminopimeloyl-D-alanyl-D-alanine + UMP | cytosol | 2.7.8.13 | peg_4026 | -
rxn03903: UDPMurAc(oyl-L-Ala-D-gamma-Glu-L-Lys-D-Ala-D-Ala):undecaprenyl- | UDPMurAc(oyl-L-Ala-D-gamma-Glu-L-Lys-D-Ala-D-Ala) + Undecaprenylphosphate ⇌ MurAc(oyl-L-Ala-D-gamma-Glu-L-Lys-D-Ala-D-Ala)-diphospho- undecaprenol + UMP | cytosol | 2.7.8.13 | peg_4026 | -
rxn03933: UDP-N-acetylglucosamine-N-acetylmuramyl-(pentapeptide)pyrophosphoryl-undecaprenol N-acetylglucosamine transferase | UDP-N-acetylglucosamine + MurAc(oyl-L-Ala-D-gamma-Glu-L-Lys-D-Ala-D-Ala)-diphospho- undecaprenol ⇌ Undecaprenyl-diphospho-N-acetylmuramoyl-(N-acetylglucosamine)-L-alanyl-gamma-D-glutamyl-L-lysyl-D-alanyl-D-alanine + UDP | cytosol | 2.4.1.227 | peg_4436 or peg_4023 | -
rxn03407: Undecaprenyl-diphospho-N-acetylmuramoyl-(N-acetylglucosamine)- | ATP + Undecaprenyl-diphospho-N-acetylmuramoyl-(N-acetylglucosamine)-L-alanyl-gamma-D-glutamyl-L-lysyl-D-alanyl-D-alanine + NH3 → Undecaprenyl-diphospho-N-acetylmuramoyl-(N-acetylglucosamine)-L-alanyl-D-isoglutaminyl-L-lysyl-D-alanyl-D-alanine + Phosphate + H+ + ADP | cytosol | 6.3.5.- | peg_3818 | -
rxn03408: UDP-N-acetylglucosamine-N-acetylmuramyl-(pentapeptide)pyrophosphoryl-undecaprenol N-acetylglucosamine transferase | UDP-N-acetylglucosamine + Undecaprenyl-diphospho-N-acetylmuramoyl-L-alanyl-D-glutamyl-meso-2-6-diaminopimeloyl-D-alanyl-D-alanine ⇌ UDP + Undecaprenyl-diphospho-N-acetylmuramoyl--N-acetylglucosamine-L-ala-D-glu-meso-2-6-diaminopimeloyl-D-ala-D-ala | cytosol | 2.4.1.227 | peg_4436 or peg_4023 | -